Organism: Mus musculus
Category: Metabolic
Propagated by homology from PW035479

Summary
A triglyceride (TG, triacylglycerol, TAG, or triacylglyceride) is an ester derived from glycerol and three fatty acids. Triglycerides are the main constituents of body fat in humans and other animals, as well as vegetable fat. They are also present in the blood to enable the bidirectional transference of adipose fat and blood glucose from the liver, and are a major component of human skin oils. (Wikipedia) De novo biosynthesis of triglycerides is also known as the phosphatidic acid pathway, and it is mainly associated with the liver and adipose tissue. All membrane-localized enzymes are coloured dark green in the image. First, dihydroxyacetone phosphate (or glycerone phosphate) from glycolysis is used by the cytosolic enzyme glycerol-3-phosphate dehydrogenase [NAD(+)] to synthesize sn-glycerol 3-phosphate. Second, the mitochondrial outer membrane enzyme glycerol-3-phosphate acyltransferase esterifies an acyl-group to the sn-1 position of sn-glycerol 3-phosphate to form 1-acyl-sn-glycerol 3-phosphate (lysophosphatidic acid or LPA). The next three steps are localized to the endoplasmic reticulum membrane. The enzyme 1-acyl-sn-glycerol-3-phosphate acyltransferase converts LPA into phosphatidic acid (1,2-diacyl-sn-glycerol 3-phosphate) by esterifying an acyl-group to the sn-2 position of the glycerol backbone. Next, magnesium-dependent phosphatidate phosphatase catalyzes the conversion of phosphatidic acid into diacylglycerol. Last, the enzyme diacylglycerol O-acyltransferase synthesizes triacylglycerol from diacylglycerol and a fatty acyl-CoA.

Proteins
Glycerol-3-phosphate dehydrogenase [NAD(+)], cytoplasmic (Gpd1, P13707); Glycerol-3-phosphate dehydrogenase [NAD(+)], cytoplasmic (Gpd1, Q5DTS5); Glycerol-3-phosphate acyltransferase; 1-acyl-sn-glycerol-3-phosphate acyltransferase

Genes in the diagram
Gpam, Agpat1, Lpin1, Dgat1

Metabolites
Coenzyme A; DG(20:2(11Z,14Z)/18:0/0:0); Dihydroxyacetone phosphate; Eicosadienoyl-CoA; Glycerol 3-phosphate; Hydrogen Ion; LysoPA(20:2(11Z,14Z)/0:0); NAD; NADH; Osbondoyl-CoA; PA(20:2(11Z,14Z)/18:0); Phosphate; Stearoyl-CoA; TG(20:2(11Z,14Z)/18:0/22:5(4Z,7Z,10Z,13Z,16Z)); Water

Reactions among these elements
1. Dihydroxyacetone phosphate + NADH => Glycerol 3-phosphate + NAD; catalyst: Glycerol-3-phosphate dehydrogenase [NAD(+)], cytoplasmic (Gpd1)
2. Eicosadienoyl-CoA + Glycerol 3-phosphate => Coenzyme A + LysoPA(20:2(11Z,14Z)/0:0); catalyst: Glycerol-3-phosphate acyltransferase (Gpam)
3. LysoPA(20:2(11Z,14Z)/0:0) + Stearoyl-CoA => Coenzyme A + PA(20:2(11Z,14Z)/18:0); catalyst: 1-Acyl-sn-glycerol-3-phosphate acyltransferase
4. PA(20:2(11Z,14Z)/18:0) + Water => DG(20:2(11Z,14Z)/18:0/0:0) + Phosphate; catalyst: Phosphatidate phosphatase
5. DG(20:2(11Z,14Z)/18:0/0:0) + Osbondoyl-CoA => TG(20:2(11Z,14Z)/18:0/22:5(4Z,7Z,10Z,13Z,16Z)) + Coenzyme A; catalyst: Diacylglycerol O-acyltransferase

Pathway: De Novo Triacylglycerol Biosynthesis TG(20:2(11Z,14Z)/18:0/22:5(4Z,7Z,10Z,13Z,16Z)) (PW142728)